De Novo Triacylglycerol Biosynthesis TG(8:0/12:0/12:0) (SMP0026778, PW027653)

Organism: Homo sapiens
Category: Metabolic

Description:
A triglyceride (TG, triacylglycerol, TAG, or triacylglyceride) is an ester derived from glycerol and three fatty acids. Triglycerides are the main constituents of body fat in humans and other animals, as well as vegetable fat. They are also present in the blood to enable the bidirectional transference of adipose fat and blood glucose from the liver, and are a major component of human skin oils. (Wikipedia) De novo biosynthesis of triglycerides is also known as the phosphatidic acid pathway, and it is mainly associated with the liver and adipose tissue. All membrane-localized enzymes are coloured dark green in the image. First, dihydroxyacetone phosphate (or glycerone phosphate) from glycolysis is used by the cytosolic enzyme glycerol-3-phosphate dehydrogenase [NAD(+)] to synthesize sn-glycerol 3-phosphate. Second, the mitochondrial outer membrane enzyme glycerol-3-phosphate acyltransferase esterifies an acyl-group to the sn-1 position of sn-glycerol 3-phosphate to form 1-acyl-sn-glycerol 3-phosphate (lysophosphatidic acid or LPA). The next three steps are localized to the endoplasmic reticulum membrane. The enzyme 1-acyl-sn-glycerol-3-phosphate acyltransferase converts LPA into phosphatidic acid (1,2-diacyl-sn-glycerol 3-phosphate) by esterifying an acyl-group to the sn-2 position of the glycerol backbone. Next, magnesium-dependent phosphatidate phosphatase catalyzes the conversion of phosphatidic acid into diacylglycerol. Last, the enzyme diacylglycerol O-acyltransferase synthesizes triacylglycerol from diacylglycerol and a fatty acyl-CoA.

Reactions and transport:
1. NADH + Dihydroxyacetone phosphate + Hydrogen Ion => NAD + Glycerol 3-phosphate; enzyme: Glycerol-3-phosphate dehydrogenase [NAD(+)], cytoplasmic (GPD1)
2. Octanoyl-CoA + Glycerol 3-phosphate => Coenzyme A + LPA(8:0/0:0); enzyme: Glycerol-3-phosphate acyltransferase 1, mitochondrial (GPAM)
3. LPA(8:0/0:0) + Lauroyl-CoA => Coenzyme A + PA(8:0/12:0); enzyme: 1-acyl-sn-glycerol-3-phosphate acyltransferase alpha (AGPAT1)
4. PA(8:0/12:0) + Water => DG(8:0/12:0/0:0) + Phosphate; enzyme: Phosphatidate phosphatase LPIN1 (LPIN1)
5. Lauroyl-CoA + DG(8:0/12:0/0:0) => Coenzyme A + TG(8:0/12:0/12:0); enzyme: Diacylglycerol O-acyltransferase 1 (DGAT1)

Linked pathways:
Glycolysis via Dihydroxyacetone phosphate

Proteins:
Glycerol-3-phosphate acyltransferase 1, mitochondrial (GPAM, Q9HCL2); Glycerol-3-phosphate dehydrogenase [NAD(+)], cytoplasmic (GPD1, P21695); 1-acyl-sn-glycerol-3-phosphate acyltransferase alpha (AGPAT1, Q99943); Diacylglycerol O-acyltransferase 1 (DGAT1, O75907); Phosphatidate phosphatase LPIN1 (LPIN1, Q14693)

Metabolites:
Coenzyme A; DG(8:0/12:0/0:0); Dihydroxyacetone phosphate; Glycerol 3-phosphate; Hydrogen Ion; LPA(8:0/0:0); Lauroyl-CoA; NAD; NADH; Octanoyl-CoA; PA(8:0/12:0); Phosphate; TG(8:0/12:0/12:0); Water

References:
PMID 18238778, PMID 21873652, PMID 16214399, PMID 8944226, PMID 24549054, PMID 7772607, PMID 14702039, PMID 17974005